Cell wall biosynthesis in Staphylococcus aureus M0364
Subsystem of AGORA2 Staphylococcus aureus M0364, a genome-scale metabolic model of Staphylococcus aureus M0364, version 2.01. It holds 74 reactions and 32 genes.

1. CDP-glycerol polyglycerophosphate glycerophosphotransferase (CDPGLYCGPT)
   N-Acetyl-beta-D-mannosaminyl-1,4-N-acetyl-D- glucosaminyldiphosphoundecaprenol + 45 CDPglycerol <-> 45 CMP + 45 H+ + Prenol-45n teichoic acid  (cytosol)
   Genes: unknown gene and SYU_RS06905

2. D-alanine-polyphosphoribitol ligase (ALAPGPL)
   45 D-alanine + 45 ATP + Prenol-45n teichoic acid -> 45 AMP + 45 H2O + 45 Diphosphate + Prenol-45n teichoic acid-alanine substituted  (cytosol)
   Genes: SYU_RS08255 and SYU_RS08240 and SYU_RS08250 and SYU_RS08245

3. Teichoic acid D-alanine substituted export (TECAAE)
   Peptidoglycan polymer (n-1 subunits) + Prenol-45n teichoic acid-alanine substituted <-> glycerol teichoic acid (n=45), linked, D-ala substituted + Undecaprenyl phosphate  (cytosol)
   Genes: (SYU_RS13010 or SYU_RS06900) and (SYU_RS13015 or SYU_RS06895)

4. UDP-N-acetylglucosamine:undecaprenylphosphate N-acetylglucosamine -1-phosphate transferase (ACGAMT), EC 2.7.8.33
   UDP-N-acetyl-alpha-D-glucosamine(2-) + Undecaprenyl phosphate -> UMP + Undecaprenyl diphospho N-acetyl-glucosamine  (cytosol)
   Genes: SYU_RS07440

5. Minor teichoic acid synthesis (n=30) (TECA4S)
   H2O + 30 UDP-N-acetyl-D-galactosamine(2-) + 30 UDPglucose <-> minor teichoic acid (acetylgalactosamine glucose phosphate, n=30) + 30 UDP + 30 UMP  (cytosol)

6. teichuronic acid n=45 unlinked GalNAc-GlcA repeated (TEICH45)
   45 UDP-N-acetyl-D-galactosamine(2-) + 45 UDP-D-glucuronate <-> 45 H+ + teichuronic acid (GlcA + GalNac, 45 repeating unit) + 45 UDP + 45 UMP  (cytosol)
   Genes: unknown gene and SYU_RS04450 and unknown genes

7. phospho-N-acetylmuramoyl-pentapeptide-transferase (gamma-glutamate) (PAPPT2), EC 2.7.8.13
   UDP-N-acetylmuramoyl-L-alanyl-gamma-D-glutamyl-L-lysyl-D-alanyl-D-alanine + Undecaprenyl phosphate -> Undecaprenyl-diphospho-N-acetylmuramoyl-L-alanyl-gamma-D-glutamyl-L-lysyl-D-alanyl-D-alanine + UMP  (cytosol)
   Genes: SYU_RS09475

8. UDP-N-acetylglucosamine-N-acetylmuramyl-(pentapeptide)pyrophosphoryl-undecaprenol N-acetylglucosamine transferase (UAGPT2), EC 2.4.1.227
   Undecaprenyl-diphospho-N-acetylmuramoyl-L-alanyl-gamma-D-glutamyl-L-lysyl-D-alanyl-D-alanine + UDP-N-acetyl-alpha-D-glucosamine(2-) -> H+ + Undecaprenyl-diphospho-N-acetylmuramoyl-(N-acetylglucosamine)-L-alanyl-gamma-D-glutamyl-L-lysyl-D-alanyl-D-alanine + UDP  (cytosol)
   Genes: SYU_RS10645

9. glutamine synthetase (uaaGgla) (GLNSP2), EC 6.3.1.2
   ATP + Ammonium + Undecaprenyl-diphospho-N-acetylmuramoyl-(N-acetylglucosamine)-L-alanyl-gamma-D-glutamyl-L-lysyl-D-alanyl-D-alanine -> ADP + H+ + phosphate + Undecaprenyl-diphospho-N-acetylmuramoyl-(N-acetylglucosamine)-L-alanyl-D-isoglutaminyl-L-lysyl-D-alanyl-D-alanine  (cytosol)
   Genes: SYU_RS10105

10. phospho-N-acetylmuramoyl-pentapeptide-transferase (meso-2,6-diaminopimelate) (PAPPT3), EC 2.7.8.13
   Undecaprenyl phosphate + UDP-N-acetylmuramoyl-L-alanyl-D-glutamyl-meso-2,6-diaminopimeloyl-D-alanyl-D-alanine -> Undecaprenyl-diphospho-N-acetylmuramoyl-L-alanyl-D-glutamyl-meso-2,6-diaminopimeloyl-D-alanyl-D-alanine + UMP  (cytosol)
   Genes: SYU_RS09475

11. UDP-N-acetylglucosamine-N-acetylmuramyl-(pentapeptide)pyrophosphoryl-undecaprenol N-acetylglucosamine transferase (UAGPT3), EC 2.4.1.227
   UDP-N-acetyl-alpha-D-glucosamine(2-) + Undecaprenyl-diphospho-N-acetylmuramoyl-L-alanyl-D-glutamyl-meso-2,6-diaminopimeloyl-D-alanyl-D-alanine -> H+ + Undecaprenyl-diphospho-N-acetylmuramoyl-(N-acetylglucosamine)-L-ala-D-glu-meso-2,6-diaminopimeloyl-D-ala-D-ala + UDP  (cytosol)
   Genes: SYU_RS10645

12. glutamine synthetase (uaagmda) (GLNSP3), EC 6.3.1.2
   ATP + Ammonium + Undecaprenyl-diphospho-N-acetylmuramoyl-(N-acetylglucosamine)-L-ala-D-glu-meso-2,6-diaminopimeloyl-D-ala-D-ala -> ADP + H+ + phosphate + Undecaprenyl-diphospho-N-acetylmuramoyl-(N-acetylglucosamine)-L-alanyl-D-glutaminyl-meso-2,6-diaminopimeloyl-D-alanyl-D-alanine  (cytosol)
   Genes: SYU_RS10105

13. Peptidoglycan subunit synthesis (PEPGLY)
   Peptidoglycan polymer (n-1 subunits) + H+ + Undecaprenyl-diphospho-N-acetylmuramoyl-(N-acetylglucosamine)-L-ala-D-glu-meso-2,6-diaminopimeloyl-D-ala-D-ala -> Peptidoglycan polymer (n subunits) + CO2 + Undecaprenyl diphosphate  (cytosol)
   Genes: SYU_RS12150 or SYU_RS10795

14. undecaprenyl-diphosphatase (UDCPDP), EC 3.6.1.27
   H2O + Undecaprenyl diphosphate -> H+ + phosphate + Undecaprenyl phosphate  (cytosol)
   Genes: SYU_RS07125

15. Teichoic acid glucose substituted export (TECAGE)
   Peptidoglycan polymer (n-1 subunits) + Prenol-45n teichoic acid-glucose substituted <-> glycerol teichoic acid (n=45), linked, glucose substituted + Undecaprenyl phosphate  (cytosol)
   Genes: (SYU_RS06900 or SYU_RS13010) and (SYU_RS13015 or SYU_RS06895)

16. Teichoic acid unsubstituted export (TECAUE)
   Peptidoglycan polymer (n-1 subunits) + Prenol-45n teichoic acid <-> glycerol teichoic acid (n=45), linked, unsubstituted + Undecaprenyl phosphate  (cytosol)
   Genes: (SYU_RS06895 or SYU_RS13015) and (SYU_RS06900 or SYU_RS13010)

17. Polyglycerol-phosphate alpha-glucosyltransferase (PGPGT)
   Prenol-45n teichoic acid + 45 UDPglucose <-> 45 H+ + Prenol-45n teichoic acid-glucose substituted + 45 UDP  (cytosol)
   Genes: SYU_RS06540 or SYU_RS17835 or SYU_RS06545

18. glucosamine-1-phosphate N-acetyltransferase (G1PACT), EC 2.3.1.157
   Acetyl-CoA + D-Glucosamine 1-phosphate -> N-Acetyl-D-glucosamine 1-phosphate + CoA + H+  (cytosol)
   Genes: 1157026.3.426_5_4.peg

19. glutamine synthetase (uaaAgld) (GLNSP1), EC 6.3.1.2
   ATP + Ammonium + Undecaprenyl-diphospho-N-acetylmuramoyl-(N-acetylglucosamine)-L-alanyl-D-glutamyl-L-lysyl-D-alanyl-D-alanine -> ADP + H+ + phosphate + Undecaprenyl-diphospho-N-acetylmuramoyl-(N-acetylglucosamine)-L-alanyl-D-glutaminyl-L-lysyl-D-alanyl-D-alanine  (cytosol)
   Genes: SYU_RS10105

20. Hexadecanoyl(palmitoyl)-glycerol-3-phosphate O-acyltransferase (HDG3PACT)
   Glycerol 3-phosphate + fa6coa,Iso-C16:0 CoA Isohexadecanoyl-CoA <-> 1-hexadecanoyl-sn-glycerol 3-phosphate + CoA  (cytosol)
   Genes: SYU_RS09705 and SYU_RS10330

21. isoheptadecanoyl-UDP-glucosyltransferase (monoglucosyl) (IHDUDPMG)
   1,2-Diisoheptadecanoyl-sn-glycerol + UDPglucose <-> H+ + Monoglucosyl-1,2 diisoheptadecanoylglycerol + UDP  (cytosol)
   Genes: SYU_RS08655

22. isoheptadecanoyl-UDP-glucosyltransferase (diglucosyl) (IHDUDPG)
   Monoglucosyl-1,2 diisoheptadecanoylglycerol + UDPglucose <-> Diglucosyl-1,2 diisoheptadecanoylglycerol + H+ + UDP  (cytosol)
   Genes: SYU_RS08655

23. isoheptadecanoyl-lipoteichoic acid synthesis (n=24), linked, unsubstituted (TECA1SI17), EC 2.7.8.12
   24 CDPglycerol + Diglucosyl-1,2 diisoheptadecanoylglycerol <-> 24 CMP + 24 H+ + Isoheptadecanoyllipoteichoic acid (n=24), linked, unsubstituted  (cytosol)

24. Isoheptadecanoyl-lipoteichoic acid synthesis n=24 linked glucose substituted (TECA2SI17)
   Isoheptadecanoyllipoteichoic acid (n=24), linked, unsubstituted + 24 UDPglucose <-> 24 H+ + Isoheptadecanoyllipoteichoic acid (n=24), linked, glucose substituted + 24 UDP  (cytosol)
   Genes: SYU_RS06540 or SYU_RS06545 or SYU_RS17835

25. Isoheptadecanoyl-lipoteichoic acid synthesis n=24 unlinked D-alanine substituted (TECA3SI17)
   24 D-alanine + 24 ATP + Isoheptadecanoyllipoteichoic acid (n=24), linked, unsubstituted -> 24 AMP + 24 H2O + Isoheptadecanoyllipoteichoic acid (n=24), linked, D-alanine substituted + 24 Diphosphate  (cytosol)
   Genes: SYU_RS08255

26. isoheptadecanoyl-lipoteichoic acid synthesis (n=24), linked, N-acetylglucosamine substituted (TECA5SI17), EC 2.7.8.-
   Isoheptadecanoyllipoteichoic acid (n=24), linked, unsubstituted + 24 UDP-N-acetyl-alpha-D-glucosamine(2-) <-> 24 H+ + Isoheptadecanoyllipoteichoic acid (n=24), linked, N-acetyl-D-glucosamine + 24 UDP  (cytosol)
   Genes: SYU_RS07440

27. isopentadecanoyl-UDP-glucosyltransferase (monoglucosyl) (IPDUDPMG)
   1,2-Diisopentadecanoyl-sn-glycerol + UDPglucose <-> H+ + Monoglucosyl-1,2 diisopentadecanoylglycerol + UDP  (cytosol)
   Genes: SYU_RS08655

28. isopentadecanoyl-UDP-glucosyltransferase (diglucosyl) (IPDUDPG)
   Monoglucosyl-1,2 diisopentadecanoylglycerol + UDPglucose <-> Diglucosyl-1,2 diisopentadecanoylglycerol + H+ + UDP  (cytosol)
   Genes: SYU_RS08655

29. isotetradecanoyl-UDP-glucosyltransferase (monoglucosyl) (ITDUDPMG)
   1,2-Diisotetradecanoyl-sn-glycerol + UDPglucose <-> H+ + Monoglucosyl-1,2 diisotetradecanoylglycerol + UDP  (cytosol)
   Genes: SYU_RS08655

30. isotetradecanoyl-UDP-glucosyltransferase (diglucosyl) (ITDUDPG)
   Monoglucosyl-1,2 diisotetradecanoylglycerol + UDPglucose <-> Diglucosyl-1,2 diisotetradecanoylglycerol + H+ + UDP  (cytosol)
   Genes: SYU_RS08655

31. isohexadecanoyl-UDP-glucosyltransferase (monoglucosyl) (IXDUDPMG)
   1,2-Diisohexadecanoyl-sn-glycerol + UDPglucose <-> H+ + Monoglucosyl-1,2 diisohexadecanoylglycerol + UDP  (cytosol)
   Genes: SYU_RS08655

32. isohexadecanoyl-UDP-glucosyltransferase (diglucosyl) (IXDUDPG)
   Monoglucosyl-1,2 diisohexadecanoylglycerol + UDPglucose <-> Diglucosyl-1,2 diisohexadecanoylglycerol + H+ + UDP  (cytosol)
   Genes: SYU_RS08655

33. Myristoyl-UDP-glucosyltransferase monoglucosyl (MUDPMGT)
   1,2-Diacyl-sn-glycerol (ditetradecanoyl, n-C14:0) + UDPglucose <-> H+ + Monoglucosyl-1,2 dimyristoylglycerol + UDP  (cytosol)
   Genes: SYU_RS08655

34. Myristoyl-UDP-glucosyltransferase diglucosyl (MUDPDGT)
   Monoglucosyl-1,2 dimyristoylglycerol + UDPglucose <-> Diglucosyl-1,2 dimyristoylglycerol + H+ + UDP  (cytosol)
   Genes: SYU_RS08655

35. phosphoglucosamine mutase (PGAMT), EC 5.4.2.10
   D-Glucosamine 1-phosphate <-> D-Glucosamine 6-phosphate  (cytosol)
   Genes: 1157026.3.2086_3.peg or 1157026.3.2414_3.peg

36. Palmitoyl-UDP-glucosyltransferase monoglucosyl (PUDPMGT)
   1,2-Diacyl-sn-glycerol (dihexadecanoyl, n-C16:0) + UDPglucose <-> H+ + Monoglucosyl-1,2 dipalmitoylglycerol + UDP  (cytosol)
   Genes: SYU_RS08655

37. Palmitoyl-UDP-glucosyltransferase diglucosyl (PUDPDGT)
   Monoglucosyl-1,2 dipalmitoylglycerol + UDPglucose <-> Diglucosyl-1,2 dipalmitoylglycerol + H+ + UDP  (cytosol)
   Genes: SYU_RS08655

38. Stearoyl-glycerol-3-phosphate O-acyltransferase (SGAT)
   Glycerol 3-phosphate + Stearoyl-CoA (n-C18:0CoA) -> 1-octadecanoyl-sn-glycerol 3-phosphate + CoA  (cytosol)
   Genes: SYU_RS09705 and SYU_RS10330

39. Stearoyl-UDP-glucosyltransferase monoglucosyl (SUDPMGT)
   1,2-Diacyl-sn-glycerol (dioctadecanoyl, n-C18:0) + UDPglucose -> H+ + Monoglucosyl-1,2 distearoylglycerol + UDP  (cytosol)
   Genes: SYU_RS08655

40. Stearoyl-UDP-glucosyltransferase diglucosyl (SUDPDGT)
   Monoglucosyl-1,2 distearoylglycerol + UDPglucose -> Diglucosyl-1,2 distearoylglycerol + H+ + UDP  (cytosol)
   Genes: SYU_RS08655

41. stearoyl-lipoteichoic acid synthesis (n=24), linked, unsubstituted (TECA1S180), EC 2.7.8.12
   24 CDPglycerol + Diglucosyl-1,2 distearoylglycerol <-> 24 CMP + 24 H+ + Stearoyllipoteichoic acid (n=24), linked, unsubstituted  (cytosol)

42. Stearoyl-lipoteichoic acsd synthesis n=24 linked glucose substituted (TECA2S180)
   Stearoyllipoteichoic acid (n=24), linked, unsubstituted + 24 UDPglucose <-> 24 H+ + Stearoyllipoteichoic acid (n=24), linked, glucose substituted + 24 UDP  (cytosol)
   Genes: SYU_RS06540 or SYU_RS06545 or SYU_RS17835

43. Stearoyl-lipoteichoic acid synthesis n=24 unlinked D-alanine substituted (TECA3S180)
   24 D-alanine + 24 ATP + Stearoyllipoteichoic acid (n=24), linked, unsubstituted -> 24 AMP + 24 H2O + 24 Diphosphate + Stearoyllipoteichoic acid (n=24), linked, D-alanine substituted  (cytosol)
   Genes: SYU_RS08255

44. stearoyl-lipoteichoic acid synthesis (n=24), linked, N-acetylglucosamine substituted (TECA5S180), EC 2.7.8.-
   Stearoyllipoteichoic acid (n=24), linked, unsubstituted + 24 UDP-N-acetyl-alpha-D-glucosamine(2-) <-> 24 H+ + Stearoyllipoteichoic acid (n=24), linked, N-acetyl-D-glucosamine + 24 UDP  (cytosol)
   Genes: SYU_RS07440

45. Tetradecanoyl-CoA(myristoyl)-glycerol-3-phosphate O-acyltransferase (TDG3PACT)
   Glycerol 3-phosphate + Tetradecanoyl-CoA (n-C14:0CoA) <-> 1-tetradecanoyl-sn-glycerol 3-phosphate + CoA  (cytosol)
   Genes: SYU_RS09705 and SYU_RS10330

46. anteisoheptadecanoyl-lipoteichoic acid synthesis (n=24), linked, unsubstituted (TECA1SAI17), EC 2.7.8.12
   24 CDPglycerol + Diglucosyl-1,2 dianteisoheptadecanoylglycerol <-> Anteisoheptadecanoyllipoteichoic acid (n=24), linked, unsubstituted + 24 CMP + 24 H+  (cytosol)

47. Anteisoheptadecanoyl-lipoteichoic acid synthesis n=24 linked glucose substituted (TECA2SAI17)
   Anteisoheptadecanoyllipoteichoic acid (n=24), linked, unsubstituted + 24 UDPglucose <-> Anteisoheptadecanoyllipoteichoic acid (n=24), linked, glucose substituted + 24 H+ + 24 UDP  (cytosol)
   Genes: SYU_RS06545 or SYU_RS17835 or SYU_RS06540

48. Anteisoheptadecanoyl-lipoteichoic acid synthesis n=24 unlinked D-alanine substituted (TECA3SAI17)
   Anteisoheptadecanoyllipoteichoic acid (n=24), linked, unsubstituted + 24 D-alanine + 24 ATP -> Anteisoheptadecanoyllipoteichoic acid (n=24), linked, D-alanine substituted + 24 AMP + 24 H2O + 24 Diphosphate  (cytosol)
   Genes: SYU_RS08255

49. anteisoheptadecanoyl-lipoteichoic acid synthesis (n=24), linked, N-acetylglucosamine substituted (TECA5SAI17), EC 2.7.8.-
   Anteisoheptadecanoyllipoteichoic acid (n=24), linked, unsubstituted + 24 UDP-N-acetyl-alpha-D-glucosamine(2-) <-> Anteisoheptadecanoyllipoteichoic acid (n=24), linked, N-acetyl-D-glucosamine + 24 H+ + 24 UDP  (cytosol)
   Genes: SYU_RS07440

50. Myristoyl-lipoteichoic acid synthesis n=24 linked glucose substituted (TECA2S140)
   Myristoyllipoteichoic acid (n=24), linked, unsubstituted + 24 UDPglucose <-> 24 H+ + Myristoyllipoteichoic acid (n=24), linked, glucose substituted + 24 UDP  (cytosol)
   Genes: SYU_RS06540 or SYU_RS17835 or SYU_RS06545

51. Palmitoyl-lipoteichoic acid synthesis n=24 linked glucose substituted (TECA2S160)
   Palmitoyllipoteichoic acid (n=24), linked, unsubstituted + 24 UDPglucose <-> 24 H+ + Palmitoyllipoteichoic acid (n=24), linked, glucose substituted + 24 UDP  (cytosol)
   Genes: SYU_RS06540 or SYU_RS17835 or SYU_RS06545

52. Anteisopentadecanoyl-lipoteichoic acid synthesis n=24 linked glucose substituted (TECA2SAI15)
   Anteisopentadecanoyllipoteichoic acid (n=24), linked, unsubstituted + 24 UDPglucose <-> Anteisopentadecanoyllipoteichoic acid (n=24), linked, glucose substituted + 24 H+ + 24 UDP  (cytosol)
   Genes: SYU_RS06545 or SYU_RS17835 or SYU_RS06540

53. Isotetradecanoyl-lipoteichoic acid synthesis n=24 linked glucose substituted (TECA2SI14)
   Isotetradecanoyllipoteichoic acid (n=24), linked, unsubstituted + 24 UDPglucose <-> 24 H+ + Isotetradecanoyllipoteichoic acid (n=24), linked, glucose substituted + 24 UDP  (cytosol)
   Genes: SYU_RS17835 or SYU_RS06545 or SYU_RS06540

54. Isopentadecanoyl-lipoteichoic acid synthesis n=24 linked glucose substituted (TECA2SI15)
   Isopentadecanoyllipoteichoic acid (n=24), linked, unsubstituted + 24 UDPglucose <-> 24 H+ + Isopentadecanoyllipoteichoic acid (n=24), linked, glucose substituted + 24 UDP  (cytosol)
   Genes: SYU_RS06540 or SYU_RS06545 or SYU_RS17835

55. Isohexadecanoyl-lipoteichoic acid synthesis n=24 linked glucose substituted (TECA2SI16)
   Isohexadecanoyllipoteichoic acid (n=24), linked, unsubstituted + 24 UDPglucose <-> 24 H+ + Isohexadecanoyllipoteichoic acid (n=24), linked, glucose substituted + 24 UDP  (cytosol)
   Genes: SYU_RS06540 or SYU_RS17835 or SYU_RS06545

56. Myristoyl-lipoteichoic acid synthesis n=24 unlinked D-alanine substituted (TECA3S140)
   24 D-alanine + 24 ATP + Myristoyllipoteichoic acid (n=24), linked, unsubstituted -> 24 AMP + 24 H2O + Myristoyllipoteichoic acid (n=24), linked, D-alanine substituted + 24 Diphosphate  (cytosol)
   Genes: SYU_RS08255

57. Palmitoyl-lipoteichoic acid synthesis n=24 unlinked D-alanine substituted (TECA3S160)
   24 D-alanine + 24 ATP + Palmitoyllipoteichoic acid (n=24), linked, unsubstituted -> 24 AMP + 24 H2O + Palmitoyllipoteichoic acid (n=24), linked, D-alanine substituted + 24 Diphosphate  (cytosol)
   Genes: SYU_RS08255

58. Anteisopentadecanoyl-lipoteichoic acid synthesis n=24 unlinked D-alanine substituted (TECA3SAI15)
   Anteisopentadecanoyllipoteichoic acid (n=24), linked, unsubstituted + 24 D-alanine + 24 ATP -> Anteisopentadecanoyllipoteichoic acid (n=24), linked, D-alanine substituted + 24 AMP + 24 H2O + 24 Diphosphate  (cytosol)
   Genes: SYU_RS08255

59. Isotetradecanoyl-lipoteichoic acid synthesis n=24 unlinked D-alanine substituted (TECA3SI14)
   24 D-alanine + 24 ATP + Isotetradecanoyllipoteichoic acid (n=24), linked, unsubstituted -> 24 AMP + 24 H2O + Isotetradecanoyllipoteichoic acid (n=24), linked, D-alanine substituted + 24 Diphosphate  (cytosol)
   Genes: SYU_RS08255

60. Isopentadecanoyl-lipoteichoic acid synthesis n=24 unlinked D-alanine substituted (TECA3SI15)
   24 D-alanine + 24 ATP + Isopentadecanoyllipoteichoic acid (n=24), linked, unsubstituted -> 24 AMP + 24 H2O + Isopentadecanoyllipoteichoic acid (n=24), linked, D-alanine substituted + 24 Diphosphate  (cytosol)
   Genes: SYU_RS08255

61. Isohexadecanoyl-lipoteichoic acid synthesis n=24 unlinked D-alanine substituted (TECA3SI16)
   24 D-alanine + 24 ATP + Isohexadecanoyllipoteichoic acid (n=24), linked, unsubstituted -> 24 AMP + 24 H2O + Isohexadecanoyllipoteichoic acid (n=24), linked, D-alanine substituted + 24 Diphosphate  (cytosol)
   Genes: SYU_RS08255

62. myristoyl-lipoteichoic acid synthesis (n=24), linked, N-acetylglucosamine substituted (TECA5S140), EC 2.7.8.-
   Myristoyllipoteichoic acid (n=24), linked, unsubstituted + 24 UDP-N-acetyl-alpha-D-glucosamine(2-) <-> 24 H+ + Myristoyllipoteichoic acid (n=24), linked, N-acetyl-D-glucosamine + 24 UDP  (cytosol)
   Genes: SYU_RS07440

63. palmitoyl-lipoteichoic acid synthesis (n=24), linked, N-acetylglucosamine substituted (TECA5S160), EC 2.7.8.-
   Palmitoyllipoteichoic acid (n=24), linked, unsubstituted + 24 UDP-N-acetyl-alpha-D-glucosamine(2-) <-> 24 H+ + Palmitoyllipoteichoic acid (n=24), linked, N-acetyl-D-glucosamine + 24 UDP  (cytosol)
   Genes: SYU_RS07440

64. anteisopentadecanoyl-lipoteichoic acid synthesis (n=24), linked, N-acetylglucosamine substituted (TECA5SAI15), EC 2.7.8.-
   Anteisopentadecanoyllipoteichoic acid (n=24), linked, unsubstituted + 24 UDP-N-acetyl-alpha-D-glucosamine(2-) <-> Anteisopentadecanoyllipoteichoic acid (n=24), linked, N-acetyl-D-glucosamine + 24 H+ + 24 UDP  (cytosol)
   Genes: SYU_RS07440

65. isotetradecanoyl-lipoteichoic acid synthesis (n=24), linked, N-acetylglucosamine substituted (TECA5SI14), EC 2.7.8.-
   Isotetradecanoyllipoteichoic acid (n=24), linked, unsubstituted + 24 UDP-N-acetyl-alpha-D-glucosamine(2-) <-> 24 H+ + Isotetradecanoyllipoteichoic acid (n=24), linked, N-acetyl-D-glucosamine + 24 UDP  (cytosol)
   Genes: SYU_RS07440

66. isopentadecanoyl-lipoteichoic acid synthesis (n=24), linked, N-acetylglucosamine substituted (TECA5SI15), EC 2.7.8.-
   Isopentadecanoyllipoteichoic acid (n=24), linked, unsubstituted + 24 UDP-N-acetyl-alpha-D-glucosamine(2-) <-> 24 H+ + Isopentadecanoyllipoteichoic acid (n=24), linked, N-acetyl-D-glucosamine + 24 UDP  (cytosol)
   Genes: SYU_RS07440

67. isohexadecanoyl-lipoteichoic acid synthesis (n=24), linked, N-acetylglucosamine substituted (TECA5SI16), EC 2.7.8.-
   Isohexadecanoyllipoteichoic acid (n=24), linked, unsubstituted + 24 UDP-N-acetyl-alpha-D-glucosamine(2-) <-> 24 H+ + Isohexadecanoyllipoteichoic acid (n=24), linked, N-acetyl-D-glucosamine + 24 UDP  (cytosol)
   Genes: SYU_RS07440

68. UDP-N-acetylenolpyruvoylglucosamine reductase (UAPGR), EC 1.1.1.158
   H+ + NADPH + UDP-N-acetyl-3-O-(1-carboxyvinyl)-D-glucosamine -> NADP+ + UDP-N-acetylmuramate  (cytosol)
   Genes: SYU_RS07395

69. UDP-N-acetylmuramoyl-L-alanine synthetase (UAMAS), EC 6.3.2.8
   L-alanine + ATP + UDP-N-acetylmuramate -> ADP + H+ + phosphate + UDP-N-acetylmuramoyl-L-alanine  (cytosol)
   Genes: SYU_RS12200

70. UDP-N-acetylmuramoyl-L-alanyl-D-glutamate synthetase (UAMAGS), EC 6.3.2.9
   ATP + D-Glutamate + UDP-N-acetylmuramoyl-L-alanine -> ADP + H+ + phosphate + UDP-N-acetylmuramoyl-L-alanyl-D-glutamate  (cytosol)
   Genes: SYU_RS09480

71. UDP-N-acetylmuramoyl-L-alanyl-D-glutamyl-meso-2,6-diaminopimelate synthetase (UAAGDS), EC 6.3.2.13
   meso-2,6-Diaminoheptanedioate + ATP + UDP-N-acetylmuramoyl-L-alanyl-D-glutamate -> ADP + H+ + phosphate + UDP-N-acetylmuramoyl-L-alanyl-D-gamma-glutamyl-meso-2,6-diaminopimelate  (cytosol)

72. UDP-N-acetylmuramoyl-L-alanyl-D-glutamyl-meso-2,6-diaminopimeloyl-D-alanyl-D-alanine synthetase (UGMDDS), EC 6.3.2.15
   D-Alanyl-D-alanine + ATP + UDP-N-acetylmuramoyl-L-alanyl-D-gamma-glutamyl-meso-2,6-diaminopimelate -> ADP + H+ + phosphate + UDP-N-acetylmuramoyl-L-alanyl-D-glutamyl-meso-2,6-diaminopimeloyl-D-alanyl-D-alanine  (cytosol)

73. Undecaprenyl diphosphate synthase (UDCPDPS), EC 2.5.1.31
   Farnesyl diphosphate + 8 Isopentenyl diphosphate -> 8 Diphosphate + Undecaprenyl diphosphate  (cytosol)
   Genes: SYU_RS09865

74. URFGTT, EC 2.1.1.-
   2-Octaprenyl-6-methoxy-1,4-benzoquinone + S-Adenosyl-L-methionine -> 2-Octaprenyl-3-methyl-6-methoxy-1,4-benzoquinone + S-Adenosyl-L-homocysteine + H+  (cytosol)
   Genes: 1157026.3.1375_13.peg or 1157026.3.218_13.peg

Genes: SYU_RS07440, SYU_RS08255, SYU_RS08240, SYU_RS08250, SYU_RS08245, SYU_RS06905, 1157026.3.426_5_4.peg, SYU_RS10105, SYU_RS09705, SYU_RS10330, SYU_RS08655, SYU_RS09475, SYU_RS12150, SYU_RS10795, 1157026.3.2086_3.peg, 1157026.3.2414_3.peg, SYU_RS06540, SYU_RS17835, SYU_RS06545, SYU_RS13010, SYU_RS06900, SYU_RS13015, SYU_RS06895, SYU_RS04450, SYU_RS10645, SYU_RS09480, SYU_RS12200, SYU_RS07395, SYU_RS07125, SYU_RS09865, 1157026.3.1375_13.peg, 1157026.3.218_13.peg